One subsystem of Latilactobacillus_sakei_ELA214064__testmultiplegenomes_RAST_fbamodel_SEED_model (TheMEMOLab/SalmonMicrobialGenomeAtlas_SMGA), a genome-scale metabolic model of Latilactobacillus sakei: 7 reactions and 7 genes.
The model file names no subsystems; reactions are grouped by the subsystem or pathway that their identifiers have in BiGG, VMH, KEGG or MetaCyc, so a group may be only a fragment of its pathway.

- ATP + Thiamin => AMP + TPP + H+ in the cytosol_0. ATP thiamine diphosphotransferase (EC 2.7.6.2), encoded by Latilactobacillus_sakei_ELA214064__testmultiplegenomes.RAST.CDS.936.
- H2O + Thiamin => H+ + Toxopyrimidine + 4-Methyl-5--2-hydroxyethyl-thiazole in the cytosol_0. Thiamin hydrolase (EC 3.5.99.2), encoded by Latilactobacillus_sakei_ELA214064__testmultiplegenomes.RAST.CDS.517 or Latilactobacillus_sakei_ELA214064__testmultiplegenomes.RAST.CDS.516.
- ATP + Toxopyrimidine => ADP + H+ + 4-Amino-5-phosphomethyl-2-methylpyrimidine in the cytosol_0. ATP:4-amino-5-hydroxymethyl-2-methylpyrimidine 5-phosphotransferase (EC 2.7.1.49), encoded by (Latilactobacillus_sakei_ELA214064__testmultiplegenomes.RAST.CDS.638 or Latilactobacillus_sakei_ELA214064__testmultiplegenomes.RAST.CDS.877) or (Latilactobacillus_sakei_ELA214064__testmultiplegenomes.RAST.CDS.638 or Latilactobacillus_sakei_ELA214064__testmultiplegenomes.RAST.CDS.877).
- ATP + H+ + 4-Amino-5-phosphomethyl-2-methylpyrimidine => ADP + 4-Amino-2-methyl-5-diphosphomethylpyrimidine in the cytosol_0. ATP:4-amino-2-methyl-5-phosphomethylpyrimidine phosphotransferase (EC 2.7.4.7), encoded by Latilactobacillus_sakei_ELA214064__testmultiplegenomes.RAST.CDS.638 or Latilactobacillus_sakei_ELA214064__testmultiplegenomes.RAST.CDS.877.
- 4-Methyl-5--2-phosphoethyl-thiazole + 4-Amino-2-methyl-5-diphosphomethylpyrimidine => PPi + Thiamine phosphate in the cytosol_0. 2 methyl 4 amino 5 hydroxymethylpyrimidine diphosphate 4 methyl 5 2 phosphoethyl thiazole 2 methyl 4 aminopyridine 5 methenyltransferase (EC 2.5.1.3), encoded by Latilactobacillus_sakei_ELA214064__testmultiplegenomes.RAST.CDS.878.
- 2 H+ + 4-Amino-2-methyl-5-diphosphomethylpyrimidine + 2-(2-Carboxy-4-methylthiazol-5-yl)ethyl phosphate => CO2 + PPi + Thiamine phosphate in the cytosol_0. thiamine phosphate diphosphorylase (EC 2.5.1.3), encoded by Latilactobacillus_sakei_ELA214064__testmultiplegenomes.RAST.CDS.878.
- ATP + 4-Methyl-5--2-hydroxyethyl-thiazole => ADP + H+ + 4-Methyl-5--2-phosphoethyl-thiazole in the cytosol_0. ATP:4-methyl-5-(2-hydroxyethyl)-thiazole 2-phosphotransferase (EC 2.7.1.50), encoded by Latilactobacillus_sakei_ELA214064__testmultiplegenomes.RAST.CDS.876.

Genes: Latilactobacillus_sakei_ELA214064__testmultiplegenomes.RAST.CDS.878, Latilactobacillus_sakei_ELA214064__testmultiplegenomes.RAST.CDS.638, Latilactobacillus_sakei_ELA214064__testmultiplegenomes.RAST.CDS.877, Latilactobacillus_sakei_ELA214064__testmultiplegenomes.RAST.CDS.936, Latilactobacillus_sakei_ELA214064__testmultiplegenomes.RAST.CDS.517, Latilactobacillus_sakei_ELA214064__testmultiplegenomes.RAST.CDS.516, Latilactobacillus_sakei_ELA214064__testmultiplegenomes.RAST.CDS.876

Subsystem: Thiamine metabolism